edd-s34l373t13-poxB-2N (JBEI/edd): Anaplerotic Reactions
Organism: Escherichia coli str. K-12 substr. MG1655
8 reactions and 10 genes.

1. Isocitrate lyase (ICL), EC 4.1.3.1
   Isocitrate => Glyoxylate + Succinate  (cytoplasm)
   Genes: aceA

2. malate synthase (MALS), EC 4.1.3.2
   Acetyl-CoA + Glyoxylate + H2O => CoA + H+ + L-Malate  (cytoplasm)
   Genes: aceB or glcB

3. malic enzyme (NAD) (ME1), EC 1.1.1.38
   L-Malate + NAD+ => CO2 + NADH + Pyruvate  (cytoplasm)
   Genes: maeA

4. malic enzyme (NADP) (ME2), EC 1.1.1.40
   L-Malate + NADP+ => CO2 + NADPH + Pyruvate  (cytoplasm)
   Genes: maeB

5. inorganic diphosphatase (PPA), EC 3.6.1.1
   H2O + Diphosphate => H+ + 2 Phosphate  (cytoplasm)
   Genes: umpG or ppa or ppx

6. inorganic triphosphatase (PPA2), EC 3.6.1.1
   H2O + Inorganic triphosphate => H+ + Phosphate + Diphosphate  (cytoplasm)
   Genes: ppx or umpG

7. phosphoenolpyruvate carboxylase (PPC), EC 4.1.1.31
   CO2 + H2O + Phosphoenolpyruvate => H+ + Oxaloacetate + Phosphate  (cytoplasm)
   Genes: ppc

8. phosphoenolpyruvate carboxykinase (PPCK), EC 4.1.1.49
   ATP + Oxaloacetate => ADP + CO2 + Phosphoenolpyruvate  (cytoplasm)
   Genes: pck